CLasYCPsy_M14 (cristalzucsd/Liberibacter): Alanine and Aspartate Metabolism
Organism: an organism or community that the file does not name
6 reactions and 6 genes.

1. Alanine racemase, EC 5.1.1.1
   L-Alanine <=> D-Alanine  (unknownCompartment1)
   Genes: VBICanLib130745_0234

2. Alanyl-tRNA synthetase, EC 6.1.1.7
   ATP + L-Alanine + TRNA(Ala) => AMP + Diphosphate + L-Alanyl-tRNA(Ala)  (unknownCompartment1)
   Genes: VBICanLib130745_0078

3. Asparagine synthase (glutamine-hydrolysing), EC 6.3.5.4
   ATP + H2O + L-Glutamine + L-Aspartate => H+ + AMP + Diphosphate + L-Glutamate + L-Asparagine  (unknownCompartment1)
   Genes: VBICanLib130745_0238

4. L-aspartate oxidase, EC 1.4.3.16, 1.4.3.2
   O2 + H2O + L-Aspartate => Ammonium + Hydrogen peroxide + Oxaloacetate  (unknownCompartment1)
   Genes: VBICanLib130745_0992

5. L-aspartase, EC 4.3.1.1
   L-Aspartate => Ammonium + Fumarate  (unknownCompartment1)
   Genes: VBICanLib130745_0077

6. Aspartyl-tRNA synthetase, EC 6.1.1.12, 6.1.1.23
   ATP + L-Aspartate + TRNA(Asp) => AMP + Diphosphate + L-Aspartyl-tRNA(Asp)  (unknownCompartment1)
   Genes: VBICanLib130745_0331